1916227.0 (lanl/friendlyNets): Alanine, aspartate and glutamate metabolism
Organism: Candidatus Gastranaerophilales bacterium HUM_14
8 reactions and 7 genes.
The model file names no subsystems; reactions are grouped by the subsystem or pathway that their identifiers have in BiGG, VMH, KEGG or MetaCyc, so a group may be only a fragment of its pathway.

reaction | equation | compartment | EC | gene rule | PMID
rxn00262_c0: L-Aspartic acid:oxygen oxidoreductase (deaminating) | O2 + H2O + L-Aspartate -> NH3 + H2O2 + Oxaloacetate | cytosol | 1.4.3.16, 1.4.3.2 | DAB09366.1 | -
rxn00260_c0: L-Aspartate:2-oxoglutarate aminotransferase | 2-Oxoglutarate + L-Aspartate <-> L-Glutamate + Oxaloacetate | cytosol | 2.6.1.1 | DAB08796.1 or DAB06136.1 | -
rxn00555_c0: L-glutamine:D-fructose-6-phosphate isomerase (deaminating) | L-Glutamine + D-fructose-6-phosphate <-> D-Glucosamine phosphate + L-Glutamate | cytosol | 2.6.1.16 | DAB05140.1 | -
rxn00187_c0: L-Glutamate:ammonia ligase (ADP-forming) | ATP + NH3 + L-Glutamate -> ADP + Phosphate + L-Glutamine + H+ | cytosol | 6.3.1.2 | DAB05416.1 | -
rxn00189_c0: L-Glutamine amidohydrolase | H2O + L-Glutamine -> NH3 + L-Glutamate | cytosol | 3.5.1.2, 3.5.1.38, 6.3.5.4 | DAB08816.1 | -
rxn00069_c0: L-glutamate:NAD+ oxidoreductase (transaminating) | NADH + 2-Oxoglutarate + L-Glutamine + H+ -> NAD + 2 L-Glutamate | cytosol | 1.4.1.14 | - | -
rxn00113_c0: Carbon-dioxide:ammonia ligase (ADP-forming,carbamate-phosphorylating) | H2O + 2 ATP + CO2 + NH3 -> Carbamoylphosphate + 2 ADP + Phosphate + 3 H+ | cytosol | 6.3.4.16, 6.3.4.16- | DAB07449.1 | -
rxn00272_c0: L-Alanine:glyoxylate aminotransferase | L-Alanine + Glyoxalate -> Pyruvate + Glycine | cytosol | 2.6.1.44 | - | -